A KEGG organism pathway
Organism: Escherichia coli O55:H7 RM12579 (EPEC) (Prokaryotes > Bacteria > Enterobacteria > Escherichia)
Genes are placed on KEGG's reference pathway by orthology. The organism may not use every step.
Only part of this genome's gene assignments is listed here.

[Genes]
- ECO55CA74_03370: Terminase large subunit from bacteriophage origin [K21512; EC 3.1.21.4]
- ECO55CA74_03395: putative capsid protein of prophage CP-933X [K26961]
- ECO55CA74_03410: minor tail protein [K26967]
- ECO55CA74_12900: putative minor tail protein [K26968]
- ECO55CA74_03420: Major tail protein V [K26969]
- ECO55CA74_12895: Major tail protein V [K26969]
- ECO55CA74_03425: putative minor tail protein [K26970]
- ECO55CA74_08500: putative minor tail protein [K26970]
- ECO55CA74_09455: phage minor tail protein G [K26970]
- ECO55CA74_11735: phage minor tail protein G [K26970]
- ECO55CA74_09450: phage tail assembly protein T [K26971]
- ECO55CA74_12880: tail component of prophage CP-933O [K26972]
- ECO55CA74_03445: minor tail protein M [K26973]
- ECO55CA74_08515: putative minor tail protein [K26973]
- ECO55CA74_12875: tail component of prophage CP-933R [K26973]
- ECO55CA74_07685: tail fiber component [K26975]
- ECO55CA74_04805: tail component of prophage CP-933K [K26976]
- ECO55CA74_03465: host specificity protein J [K26977]
- ECO55CA74_03480: Tail fiber assembly protein [K26980]

This pathway is Virion - Bacteriophage lambda - Escherichia coli O55:H7 RM12579 (EPEC).
KEGG pathway elr03258
Class: Genetic Information Processing > Information processing in viruses
